One subsystem of EX_glc__D_e10.0-EX_gthrd_e16.67Context_Model (extrevaro/e-merlin), a genome-scale metabolic model of Escherichia coli str. K-12 substr. MG1655: 10 reactions and 17 genes.
The model file names no subsystems; reactions are grouped by the subsystem or pathway that their identifiers have in BiGG, VMH, KEGG or MetaCyc, so a group may be only a fragment of its pathway.

reaction | equation | compartment | EC | gene rule | PMID
Aconitase (half-reaction A, Citrate hydro-lyase) | Citrate ⇌ Cis-Aconitate + H2O | cytosol | 4.2.1.3 | acnB [b0118] or acnA [b1276] | -
Aconitase (half-reaction B, Isocitrate hydro-lyase) | Cis-Aconitate + H2O ⇌ Isocitrate | cytosol | 4.2.1.3 | acnB [b0118] or acnA [b1276] | -
Isocitrate dehydrogenase (NADP) | Isocitrate + NADP+ ⇌ 2-Oxoglutarate + CO2 + NADPH | cytosol | 1.1.1.42 | icd [b1136] | -
Citrate lyase | Citrate → Acetate + Oxaloacetate | cytosol | 4.1.3.6 | citX [b0614] and citF [b0615] and citE [b0616] and citD [b0617] | -
Malate dehydrogenase | L-Malate + NAD+ ⇌ H+ + NADH + Oxaloacetate | cytosol | 1.1.1.299, 1.1.1.37 | mdh [b3236] | -
Malate oxidase | L-Malate + O2 ⇌ Hydrogen peroxide + Oxaloacetate | cytosol | 1.1.5.4 | - | -
Fumarate reductase | Fumarate + Menaquinol 8 → Menaquinone 8 + Succinate | cytosol | - | frdD [b4151] and frdC [b4152] and frdB [b4153] and frdA [b4154] | -
Succinyl-CoA synthetase (ADP-forming) | ATP C10H12N5O13P3 + CoA + Succinate ⇌ ADP C10H12N5O10P2 + Phosphate + Succinyl-CoA | cytosol | 6.2.1.5 | sucC [b0728] and sucD [b0729] | -
Fumarate reductase | 2-Demethylmenaquinol 8 + Fumarate → 2-Demethylmenaquinone 8 + Succinate | cytosol | 1.3.99.1 | frdD [b4151] and frdC [b4152] and frdB [b4153] and frdA [b4154] | -
Fumarase | Fumarate + H2O ⇌ L-Malate | cytosol | 4.2.1.2 | fumC [b1611] or fumA [b1612] or fumB [b4122] | -

Genes: acnB, acnA, citX, citF, citE, citD, frdD, frdC, frdB, frdA, fumC, fumA, fumB, icd, mdh, sucC, sucD

Subsystem: Citric Acid Cycle